Bacteroides_34 (cgj-tang/MAMBO_MCMC_run): Pentose phosphate pathway
Organism: an organism or community that the file does not name
13 reactions and 16 genes.
The model file names no subsystems; reactions are grouped by the subsystem or pathway that their identifiers have in BiGG, VMH, KEGG or MetaCyc, so a group may be only a fragment of its pathway.

1. beta-D-Glucose-6-phosphate:NADP+ 1-oxoreductase, EC 1.1.1.49
   NADP + beta-D-Glucose 6-phosphate ⇌ NADPH + H+ + 6-phospho-D-glucono-1-5-lactone  (cytosol_0)
   Genes: kb|g.2291.peg.4594

2. 6-Phospho-D-glucono-1,5-lactone lactonohydrolase, EC 3.1.1.31
   H2O + 6-phospho-D-glucono-1-5-lactone → H+ + 6-Phospho-D-gluconate  (cytosol_0)
   Genes: kb|g.2291.peg.4019

3. 6-Phospho-D-gluconate:NADP+ 2-oxidoreductase (decarboxylating), EC 1.1.1.351, 1.1.1.44
   NADP + 6-Phospho-D-gluconate → NADPH + CO2 + D-Ribulose5-phosphate  (cytosol_0)
   Genes: kb|g.2291.peg.4086

4. D-Ribulose-5-phosphate 3-epimerase, EC 5.1.3.1
   D-Ribulose5-phosphate ⇌ D-Xylulose5-phosphate  (cytosol_0)
   Genes: kb|g.2291.peg.32

5. Sedoheptulose-7-phosphate:D-glyceraldehyde-3-phosphate, EC 2.2.1.1
   Glyceraldehyde3-phosphate + Sedoheptulose7-phosphate ⇌ ribose-5-phosphate + D-Xylulose5-phosphate  (cytosol_0)
   Genes: (kb|g.2291.peg.2937) or (kb|g.2291.peg.2015) or (kb|g.2291.peg.2398)

6. ATP:D-ribose 5-phosphotransferase, EC 2.7.1.15
   ATP + D-Ribose ⇌ ADP + ribose-5-phosphate  (cytosol_0)
   Genes: (kb|g.2291.peg.4166) or (kb|g.2291.peg.1260)

7. ATP:D-ribose-5-phosphate pyrophosphotransferase, EC 2.7.6.1
   ATP + ribose-5-phosphate ⇌ AMP + PRPP  (cytosol_0)
   Genes: kb|g.2291.peg.1692

8. D-Ribose-5-phosphate ketol-isomerase, EC 5.3.1.6
   ribose-5-phosphate ⇌ D-Ribulose5-phosphate  (cytosol_0)
   Genes: kb|g.2291.peg.2232

9. Deoxyribokinase, EC 2.7.1.15
   ADP + deoxyribose-5-phosphate ⇌ ATP + Thyminose  (cytosol_0)
   Genes: (kb|g.2291.peg.4166) or (kb|g.2291.peg.1260)

10. ATP:2-dehydro-3-deoxy-D-gluconate 6-phosphotransferase, EC 2.7.1.178, 2.7.1.45
   ATP + 2-keto-3-deoxygluconate ⇌ ADP + 2-Keto-3-deoxy-6-phosphogluconate  (cytosol_0)
   Genes: (kb|g.2291.peg.3207) or (kb|g.2291.peg.1769)

11. 2-dehydro-3-deoxy-D-gluconate-6-phosphate, EC 4.1.2.-, 4.1.2.14
   2-Keto-3-deoxy-6-phosphogluconate ⇌ Pyruvate + Glyceraldehyde3-phosphate  (cytosol_0)
   Genes: (kb|g.2291.peg.3338) and (kb|g.2291.peg.3338)

12. Sedoheptulose-7-phosphate:D-glyceraldehyde-3-phosphate, EC 2.2.1.2
   Glyceraldehyde3-phosphate + Sedoheptulose7-phosphate ⇌ D-fructose-6-phosphate + D-Erythrose4-phosphate  (cytosol_0)
   Genes: kb|g.2291.peg.1743

13. 2-Deoxy-D-ribose-5-phosphate acetaldehyde-lyase, EC 4.1.2.4
   deoxyribose-5-phosphate ⇌ Acetaldehyde + Glyceraldehyde3-phosphate  (cytosol_0)
   Genes: kb|g.2291.peg.2745